Threonine and Lysine Metabolism in Ruminococcus flavefaciens ATCC 19208
Subsystem of EMBL GEMs Ruminococcus flavefaciens ATCC 19208, a genome-scale metabolic model of Ruminococcus flavefaciens ATCC 19208. It holds 13 reactions and 13 genes.
The model file names no subsystems; reactions are grouped by the subsystem or pathway that their identifiers have in BiGG, VMH, KEGG or MetaCyc, so a group may be only a fragment of its pathway.

reaction | equation | compartment | EC | gene rule | PMID
Aspartate kinase | L-Aspartate + ATP <-> 4-Phospho-L-aspartate + ADP | cytosol | 2.7.2.4 | L870_RS0107475 [WP_028517622_1] | -
L-allo-threonine dehydrogenase | L-Allo-threonine + NADP+ <-> L-2-Amino-3-oxobutanoate + H+ + NADPH | cytosol | 1.1.1.381 | L870_RS0105385 [WP_037271320_1] | -
Homoserine dehydrogenase (NADPH) | L-Homoserine + NADP+ <-> L-Aspartate 4-semialdehyde + H+ + NADPH | cytosol | 1.1.1.3 | L870_RS0102145 [WP_028516731_1] | -
Dihydrodipicolinate synthase | L-Aspartate 4-semialdehyde + Pyruvate -> 2,3-Dihydrodipicolinate + H+ + 2 H2O | cytosol | - | dapA [WP_028516840_1] | -
Dihydrodipicolinate reductase (NADPH) | 2,3-Dihydrodipicolinate + H+ + NADPH -> NADP+ + 2,3,4,5-Tetrahydrodipicolinate | cytosol | 1.3.1.26 | dapB [WP_028516841_1] | -
Tetrahydrodipicolinate succinylase | H2O + Succinyl-CoA + 2,3,4,5-Tetrahydrodipicolinate -> CoA + N-Succinyl-2-L-amino-6-oxoheptanedioate | cytosol | 2.3.1.117 | - | -
Succinyldiaminopimelate transaminase | 2-Oxoglutarate + N-Succinyl-LL-2,6-diaminoheptanedioate <-> L-Glutamate + N-Succinyl-2-L-amino-6-oxoheptanedioate | cytosol | 2.6.1.17 | L870_RS0104915 [WP_028517193_1] or L870_RS0110195 [WP_028518058_1] | -
Homoserine kinase | ATP + L-Homoserine -> ADP + H+ + O-Phospho-L-homoserine | cytosol | 2.7.1.39 | - | -
Threonine synthase | H2O + O-Phospho-L-homoserine -> Phosphate + L-Threonine | cytosol | 4.2.3.1 | thrC [WP_028516680_1] | -
Succinyl-diaminopimelate desuccinylase | H2O + N-Succinyl-LL-2,6-diaminoheptanedioate -> LL-2,6-Diaminoheptanedioate + Succinate | cytosol | 3.5.1.18 | L870_RS0107295 [WP_028517590_1] | -
Diaminopimelate epimerase | LL-2,6-Diaminoheptanedioate <-> Meso-2,6-Diaminoheptanedioate | cytosol | 5.1.1.7 | dapF [WP_028516865_1] | -
Diaminopimelate decarboxylase | Meso-2,6-Diaminoheptanedioate + H+ -> CO2 + L-Lysine | cytosol | 4.1.1.20 | lysA [WP_028516632_1] | -
Lysine decarboxylase | H+ + L-Lysine -> 1,5-Diaminopentane + CO2 | cytosol | 4.1.1.18 | L870_RS0104040 [WP_028517039_1] or L870_RS0113990 [WP_028518679_1] | -

Genes: L870_RS0107475, L870_RS0105385, lysA, dapF, dapB, dapA, L870_RS0102145, L870_RS0104040, L870_RS0113990, L870_RS0107295, L870_RS0104915, L870_RS0110195, thrC